Path2Models BMID000000141650: One carbon pool by folate
Organism: Cyanothece sp. (strain PCC 8801)
21 reactions and 19 genes.
The model assigns no subsystems; reactions are grouped by the KEGG pathway of their KEGG reaction, so a group may be only a fragment of its pathway. Arrows are two-way because the pipeline did not curate directions.

reaction | equation | compartment | EC | gene rule | PMID
5,10-Methylenetetrahydrofolate:dUMP C-methyltransferase | (6R)-5,10-methylenetetrahydrofolate + dUMP <-> dTMP + dihydrofolate(2-) | intracellular | 2.1.1.45 | PCC8801_1245 or MetaCyc_GHLK_1255_MONOMER | -
5,6,7,8-tetrahydrofolate:NADP+ oxidoreductase | H(+) + dihydrofolate(2-) + NADPH <-> NADP(+) + (6S)-5,6,7,8-tetrahydrofolate | intracellular | 1.5.1.3 | - | -
5-methyltetrahydrofolate:NADP+ oxidoreductase | H(+) + (6R)-5,10-methylenetetrahydrofolate + NADPH <-> 5-methyltetrahydrofolate(2-) + NADP(+) | intracellular | 1.5.1.20, 1.7.99.5 | PCC8801_2050 | -
5-Methyltetrahydrofolate:L-homocysteine S-methyltransferase | L-methionine zwitterion + (6S)-5,6,7,8-tetrahydrofolate <-> homocysteine zwitterion + 5-methyltetrahydrofolate(2-) | intracellular | 2.1.1.13, 2.1.1.14 | PCC8801_2495 or MetaCyc_GHLK_2520_MONOMER | -
5-methyltetrahydrofolate:NAD+ oxidoreductase | H(+) + NADH(2-) + (6R)-5,10-methylenetetrahydrofolate <-> 5-methyltetrahydrofolate(2-) + NAD(+) | intracellular | 1.5.1.20 | PCC8801_2050 or MetaCyc_GHLK_2065_MONOMER | -
5-methyltetrahydrofolate:ferredoxin oxidoreductase | 2 H(+) + 2 reduced ferredoxin + (6R)-5,10-methylenetetrahydrofolate <-> 2 oxidized ferredoxin + 5-methyltetrahydrofolate(2-) | intracellular | 1.5.7.1 | PCC8801_2050 or MetaCyc_GHLK_2065_MONOMER | -
Trimethylsulfonium:tetrahydrofolate N-methyltransferase | H(+) + 5-methyltetrahydrofolate(2-) + dimethyl sulfide <-> trimethylsulfonium + (6S)-5,6,7,8-tetrahydrofolate | intracellular | 2.1.1.19 | - | -
10-Formyltetrahydrofolate:5'-phosphoribosylglycinamide formyltransferase | H(+) + N(2)-formyl-N(1)-(5-phospho-D-ribosyl)glycinamide(2-) + (6S)-5,6,7,8-tetrahydrofolate <-> 10-formyltetrahydrofolate(2-) + N(1)-(5-phospho-D-ribosyl)glycinamide(1-) | intracellular | 2.1.2.2 | PCC8801_1102 or PCC8801_1316 or MetaCyc_GHLK_1111_MONOMER | -
10-Formyltetrahydrofolate:5'-phosphoribosyl-5-amino-4-imidazolecarboxamide formyltransferase | 10-formyltetrahydrofolate(2-) + 5-amino-1-(5-phospho-D-ribosyl)imidazole-4-carboxamide(2-) <-> 5-formamido-1-(5-phospho-D-ribosyl)imidazole-4-carboxamide(2-) + (6S)-5,6,7,8-tetrahydrofolate | intracellular | 2.1.2.3 | PCC8801_1316 or PCC8801_1102 or MetaCyc_GHLK_1326_MONOMER | -
5,10-Methylenetetrahydrofolate:glycine hydroxymethyltransferase | (6R)-5,10-methylenetetrahydrofolate + H2O + glycine <-> L-serine + (6S)-5,6,7,8-tetrahydrofolate | intracellular | 2.1.2.1 | PCC8801_0756 or PCC8801_3824 or MetaCyc_GHLK_761_MONOMER | -
S-aminomethyldihydrolipoylprotein:(6S)-tetrahydrofolate aminomethyltransferase (ammonia-forming) | NH4(+) + dihydrolipoylprotein + (6R)-5,10-methylenetetrahydrofolate <-> (6S)-5,6,7,8-tetrahydrofolate + S(8)-aminomethyldihydrolipoylprotein | intracellular | 2.1.2.10 | PCC8801_3824 or PCC8801_0756 | -
10-Formyltetrahydrofolate amidohydrolase | H2O + 10-formyltetrahydrofolate(2-) <-> H(+) + formate + (6S)-5,6,7,8-tetrahydrofolate | intracellular | 3.5.1.10 | PCC8801_4374 or MetaCyc_GHLK_4426_MONOMER | -
Formate:tetrahydrofolate ligase (ADP-forming) | ATP + formate + (6S)-5,6,7,8-tetrahydrofolate <-> 10-formyltetrahydrofolate(2-) + ADP + phosphate | intracellular | 3.5.4.9, 6.3.4.3 | PCC8801_1102 or PCC8801_1316 or MetaCyc_GHLK_1603_MONOMER | -
5,10-Methenyltetrahydrofolate 5-hydrolase (decyclizing) | H2O + (6R)-5,10-methenyltetrahydrofolate <-> H(+) + 10-formyltetrahydrofolate(2-) | intracellular | 3.5.4.9, 6.3.4.3 | PCC8801_1592 or MetaCyc_GHLK_1603_MONOMER | -
10-Formyltetrahydrofolate:L-methionyl-tRNA N-formyltransferase | (6S)-5,6,7,8-tetrahydrofolate + N-formylmethionyl-tRNA(fMet) <-> 10-formyltetrahydrofolate(2-) + Met-tRNA(Met) | intracellular | 2.1.2.9 | PCC8801_1548 | -
R04326 | H2O + N(1)-(5-phospho-D-ribosyl)glycinamide(1-) + (6R)-5,10-methenyltetrahydrofolate <-> 2 H(+) + N(2)-formyl-N(1)-(5-phospho-D-ribosyl)glycinamide(2-) + (6S)-5,6,7,8-tetrahydrofolate | intracellular | 2.1.2.2 | PCC8801_1102 | -
5,10-Methylenetetrahydrofolate:D-alanine 2-hydroxymethyltransferase | D-alanine zwitterion + (6R)-5,10-methylenetetrahydrofolate + H2O <-> 2-methylserine zwitterion + (6S)-5,6,7,8-tetrahydrofolate | intracellular | 2.1.2.7 | PCC8801_0756 or PCC8801_3824 | -
5,10-methylenetetrahydrofolate:NAD+ oxidoreductase | (6R)-5,10-methylenetetrahydrofolate + NAD(+) <-> NADH(2-) + (6R)-5,10-methenyltetrahydrofolate | intracellular | 1.5.1.15, 1.5.1.5 | PCC8801_1592 or MetaCyc_GHLK_1603_MONOMER | -
5,10-methylenetetrahydrofolate:NADP+ oxidoreductase | (6R)-5,10-methylenetetrahydrofolate + NADP(+) <-> (6R)-5,10-methenyltetrahydrofolate + NADPH | intracellular | 1.5.1.5 | PCC8801_1592 or MetaCyc_GHLK_1603_MONOMER | -
5-Formyltetrahydrofolate cyclo-ligase (ADP-forming) | H(+) + ATP + 5-Formyltetrahydrofolate <-> H(+) + (6R)-5,10-methenyltetrahydrofolate + ADP + phosphate | intracellular | 6.3.3.2 | PCC8801_3715 | -
S-Aminomethyldihydrolipoylprotein:(6S)-tetrahydrofolate aminomethyltransferase (ammonia-forming) | H2O + (6R)-5,10-methenyltetrahydrofolate <-> H(+) + 5-Formyltetrahydrofolate | intracellular | 2.1.2.10 | PCC8801_3824 | -

Genes: PCC8801_1102, PCC8801_1316, MetaCyc_GHLK_1111_MONOMER, MetaCyc_GHLK_1326_MONOMER, PCC8801_1245, MetaCyc_GHLK_1255_MONOMER, PCC8801_0756, PCC8801_3824, MetaCyc_GHLK_761_MONOMER, PCC8801_2495, MetaCyc_GHLK_2520_MONOMER, PCC8801_4374, MetaCyc_GHLK_4426_MONOMER, PCC8801_2050, MetaCyc_GHLK_2065_MONOMER, PCC8801_1592, MetaCyc_GHLK_1603_MONOMER, PCC8801_3715, PCC8801_1548